# Biosynthesis of secondary metabolites - Pseudolysobacter antarcticus (part 1 of 2)
KEGG pathway xbc01110
Organism: Pseudolysobacter antarcticus (Prokaryotes > Bacteria > other Gammaproteobacteria > Pseudolysobacter)
Genes are placed on KEGG's reference pathway by orthology. The organism may not use every step.
Only part of this genome's gene assignments is listed here.
Class: Pathway map

Valine/isoleucine biosynthesis, pyruvate => valine / 2-oxobutanoate => isoleucine (module M00019, complete in this genome)
1. Pyruvate <=> (S)-2-Acetolactate. (S)-2-Acetolactate + CO2 <=> 2 Pyruvate (R00226, EC 2.2.1.6). Catalysed by acetolactate synthase I/II/III large subunit: ilvB (ELE36_19780); acetolactate synthase I/III small subunit: ilvN (ELE36_19785).
2. (S)-2-Acetolactate <=> 3-Hydroxy-3-methyl-2-oxobutanoic acid (R05071, EC 1.1.1.86). Catalysed by ketol-acid reductoisomerase: ilvC (ELE36_19775).
3. 3-Hydroxy-3-methyl-2-oxobutanoic acid <=> (R)-2,3-Dihydroxy-3-methylbutanoate. (R)-2,3-Dihydroxy-3-methylbutanoate + NADP+ <=> 3-Hydroxy-3-methyl-2-oxobutanoic acid + NADPH + H+ (R04440, EC 1.1.1.86). Catalysed by ketol-acid reductoisomerase: ilvC.
- Alternative to steps 2-3: (S)-2-Acetolactate => (R)-2,3-Dihydroxy-3-methylbutanoate. (R)-2,3-Dihydroxy-3-methylbutanoate + NADP+ <=> (S)-2-Acetolactate + NADPH + H+ (R04439, EC 1.1.1.86). Catalysed by ketol-acid reductoisomerase: ilvC.
4. (R)-2,3-Dihydroxy-3-methylbutanoate <=> 3-Methyl-2-oxobutanoic acid. (R)-2,3-Dihydroxy-3-methylbutanoate <=> 3-Methyl-2-oxobutanoic acid + H2O (R04441, EC 4.2.1.9). Catalysed by dihydroxy-acid dehydratase: ilvD (ELE36_19770).
5. 3-Methyl-2-oxobutanoic acid <=> L-Valine. L-Valine + 2-Oxoglutarate <=> 3-Methyl-2-oxobutanoic acid + L-Glutamate (R01214, EC 2.6.1.42). Catalysed by branched-chain amino acid aminotransferase: ELE36_17035, ELE36_19750.
6. New starting compound: 2-Oxobutanoate <=> (S)-2-Aceto-2-hydroxybutanoate. Pyruvate + 2-Oxobutanoate <=> (S)-2-Aceto-2-hydroxybutanoate + CO2 (R08648, EC 2.2.1.6). Catalysed by acetolactate synthase I/II/III large subunit: ilvB; acetolactate synthase I/III small subunit: ilvN.
7. (S)-2-Aceto-2-hydroxybutanoate <=> (R)-3-Hydroxy-3-methyl-2-oxopentanoate (R05069, EC 1.1.1.86). Catalysed by ketol-acid reductoisomerase: ilvC.
8. (R)-3-Hydroxy-3-methyl-2-oxopentanoate <=> (R)-2,3-Dihydroxy-3-methylpentanoate. (R)-2,3-Dihydroxy-3-methylpentanoate + NADP+ <=> (R)-3-Hydroxy-3-methyl-2-oxopentanoate + NADPH + H+ (R05068, EC 1.1.1.86). Catalysed by ketol-acid reductoisomerase: ilvC.
9. (R)-2,3-Dihydroxy-3-methylpentanoate <=> (S)-3-Methyl-2-oxopentanoic acid. (R)-2,3-Dihydroxy-3-methylpentanoate <=> (S)-3-Methyl-2-oxopentanoic acid + H2O (R05070, EC 4.2.1.9). Catalysed by dihydroxy-acid dehydratase: ilvD.
10. (S)-3-Methyl-2-oxopentanoic acid <=> L-Isoleucine. L-Isoleucine + 2-Oxoglutarate <=> (S)-3-Methyl-2-oxopentanoic acid + L-Glutamate (R02199, EC 2.6.1.42). Catalysed by branched-chain amino acid aminotransferase: ELE36_17035, ELE36_19750.

Histidine biosynthesis, PRPP => histidine (module M00026, complete in this genome)
1. 5-Phospho-alpha-D-ribose 1-diphosphate <=> 1-(5-Phospho-D-ribosyl)-ATP. 1-(5-Phospho-D-ribosyl)-ATP + Diphosphate <=> ATP + 5-Phospho-alpha-D-ribose 1-diphosphate (R01071, EC 2.4.2.17). Catalysed by ATP phosphoribosyltransferase: ELE36_07300.
2. 1-(5-Phospho-D-ribosyl)-ATP <=> Phosphoribosyl-AMP. 1-(5-Phospho-D-ribosyl)-ATP + H2O <=> Phosphoribosyl-AMP + Diphosphate (R04035, EC 3.6.1.31). Catalysed by phosphoribosyl-AMP cyclohydrolase / phosphoribosyl-ATP pyrophosphohydrolase: ELE36_07335.
3. Phosphoribosyl-AMP <=> 5-(5-Phospho-D-ribosylaminoformimino)-1-(5-phosphoribosyl)-imidazole-4-carboxamide. Phosphoribosyl-AMP + H2O <=> 5-(5-Phospho-D-ribosylaminoformimino)-1-(5-phosphoribosyl)-imidazole-4-carboxamide (R04037, EC 3.5.4.19). Catalysed by phosphoribosyl-AMP cyclohydrolase / phosphoribosyl-ATP pyrophosphohydrolase: ELE36_07335.
4. 5-(5-Phospho-D-ribosylaminoformimino)-1-(5-phosphoribosyl)-imidazole-4-carboxamide <=> N-(5'-Phospho-D-1'-ribulosylformimino)-5-amino-1-(5''-phospho-D-ribosyl)-4-imidazolecarboxamide (R04640, EC 5.3.1.16). Catalysed by phosphoribosylformimino-5-aminoimidazole carboxamide ribotide isomerase: hisA (ELE36_07325).
5. N-(5'-Phospho-D-1'-ribulosylformimino)-5-amino-1-(5''-phospho-D-ribosyl)-4-imidazolecarboxamide <=> D-erythro-1-(Imidazol-4-yl)glycerol 3-phosphate. N-(5'-Phospho-D-1'-ribulosylformimino)-5-amino-1-(5''-phospho-D-ribosyl)-4-imidazolecarboxamide + L-Glutamine <=> D-erythro-1-(Imidazol-4-yl)glycerol 3-phosphate + 1-(5'-Phosphoribosyl)-5-amino-4-imidazolecarboxamide + L-Glutamate (R04558, EC 4.3.2.10). Catalysed by imidazole glycerol-phosphate synthase subunit HisF: hisF (ELE36_07330); imidazole glycerol-phosphate synthase subunit HisH: hisH (ELE36_07320).
6. D-erythro-1-(Imidazol-4-yl)glycerol 3-phosphate <=> 3-(Imidazol-4-yl)-2-oxopropyl phosphate. D-erythro-1-(Imidazol-4-yl)glycerol 3-phosphate <=> 3-(Imidazol-4-yl)-2-oxopropyl phosphate + H2O (R03457, EC 4.2.1.19). Catalysed by imidazoleglycerol-phosphate dehydratase / histidinol-phosphatase: hisB (ELE36_07315).
7. 3-(Imidazol-4-yl)-2-oxopropyl phosphate <=> L-Histidinol phosphate. L-Histidinol phosphate + 2-Oxoglutarate <=> 3-(Imidazol-4-yl)-2-oxopropyl phosphate + L-Glutamate (R03243, EC 2.6.1.9). Catalysed by histidinol-phosphate aminotransferase: ELE36_07310, ELE36_08205.
8. L-Histidinol phosphate <=> L-Histidinol. L-Histidinol phosphate + H2O <=> L-Histidinol + Orthophosphate (R03013, EC 3.1.3.15). Catalysed by imidazoleglycerol-phosphate dehydratase / histidinol-phosphatase: hisB; histidinol-phosphatase: ELE36_15915.
9. L-Histidinol <=> L-Histidinal. L-Histidinol + NAD+ <=> L-Histidinal + NADH + H+ (R03012, EC 1.1.1.23). Catalysed by histidinol dehydrogenase: hisD (ELE36_07305).
10. L-Histidinal <=> L-Histidine. L-Histidinal + H2O + NAD+ <=> L-Histidine + NADH + H+ (R01163, EC 1.1.1.23). Catalysed by histidinol dehydrogenase: hisD.

Riboflavin biosynthesis, plants and bacteria, GTP => riboflavin/FMN/FAD (module M00125, complete in this genome)
1. GTP <=> 2,5-Diamino-6-(5-phospho-D-ribosylamino)pyrimidin-4(3H)-one. GTP + 4 H2O <=> Formate + 2,5-Diamino-6-(5-phospho-D-ribosylamino)pyrimidin-4(3H)-one + 2 Orthophosphate (R00425, EC 3.5.4.25). Catalysed by 3,4-dihydroxy 2-butanone 4-phosphate synthase / GTP cyclohydrolase II: ribB (ELE36_03590).
2. 2,5-Diamino-6-(5-phospho-D-ribosylamino)pyrimidin-4(3H)-one <=> 5-Amino-6-(5'-phosphoribosylamino)uracil. 2,5-Diamino-6-(5-phospho-D-ribosylamino)pyrimidin-4(3H)-one + H2O <=> 5-Amino-6-(5'-phosphoribosylamino)uracil + Ammonia (R03459, EC 3.5.4.26). Catalysed by diaminohydroxyphosphoribosylaminopyrimidine deaminase / 5-amino-6-(5-phosphoribosylamino)uracil reductase: ribD (ELE36_03580).
3. 5-Amino-6-(5'-phosphoribosylamino)uracil <=> 5-Amino-6-(5'-phospho-D-ribitylamino)uracil. 5-Amino-6-(5'-phospho-D-ribitylamino)uracil + NADP+ <=> 5-Amino-6-(5'-phosphoribosylamino)uracil + NADPH + H+ (R03458, EC 1.1.1.193). Catalysed by diaminohydroxyphosphoribosylaminopyrimidine deaminase / 5-amino-6-(5-phosphoribosylamino)uracil reductase: ribD.
4. 5-Amino-6-(5'-phospho-D-ribitylamino)uracil <=> 5-Amino-6-(1-D-ribitylamino)uracil. 5-Amino-6-(5'-phospho-D-ribitylamino)uracil + H2O <=> 5-Amino-6-(1-D-ribitylamino)uracil + Orthophosphate (R07280, EC 3.1.3.104). Catalysed by FMN hydrolase / 5-amino-6-(5-phospho-D-ribitylamino)uracil phosphatase: ELE36_02145.
5. New starting compound: D-Ribulose 5-phosphate <=> L-3,4-Dihydroxybutan-2-one 4-phosphate. D-Ribulose 5-phosphate <=> L-3,4-Dihydroxybutan-2-one 4-phosphate + Formate (R07281, EC 4.1.99.12). Catalysed by 3,4-dihydroxy 2-butanone 4-phosphate synthase / GTP cyclohydrolase II: ribB.
6. 5-Amino-6-(1-D-ribitylamino)uracil + L-3,4-Dihydroxybutan-2-one 4-phosphate <=> 6,7-Dimethyl-8-(D-ribityl)lumazine. 5-Amino-6-(1-D-ribitylamino)uracil + L-3,4-Dihydroxybutan-2-one 4-phosphate <=> 6,7-Dimethyl-8-(D-ribityl)lumazine + 2 H2O + Orthophosphate (R04457, EC 2.5.1.78). Catalysed by 6,7-dimethyl-8-ribityllumazine synthase: ELE36_03605.
7. 6,7-Dimethyl-8-(D-ribityl)lumazine <=> Riboflavin. 2 6,7-Dimethyl-8-(D-ribityl)lumazine <=> Riboflavin + 5-Amino-6-(1-D-ribitylamino)uracil (R00066, EC 2.5.1.9). Catalysed by riboflavin synthase: ELE36_03585.
8. Riboflavin <=> FMN. ATP + Riboflavin <=> ADP + FMN (R00549, EC 2.7.1.26). Catalysed by riboflavin kinase / FMN adenylyltransferase: ELE36_11330.
9. FMN <=> FAD. ATP + FMN <=> Diphosphate + FAD (R00161, EC 2.7.7.2). Catalysed by riboflavin kinase / FMN adenylyltransferase: ELE36_11330.

Heme biosynthesis, plants and bacteria, glutamate => heme (module M00121, complete in this genome)
1. L-Glutamate <=> L-Glutamyl-tRNA(Glu). tRNA(Glu) + L-Glutamate + ATP <=> L-Glutamyl-tRNA(Glu) + Diphosphate + AMP (R05578, EC 6.1.1.17). Catalysed by glutamyl-tRNA synthetase: ELE36_12185.
2. L-Glutamyl-tRNA(Glu) <=> (S)-4-Amino-5-oxopentanoate. L-Glutamyl-tRNA(Glu) + NADPH + H+ <=> (S)-4-Amino-5-oxopentanoate + tRNA(Glu) + NADP+ (R04109, EC 1.2.1.70). Catalysed by glutamyl-tRNA reductase: ELE36_15195.
3. (S)-4-Amino-5-oxopentanoate <=> 5-Aminolevulinate. 5-Aminolevulinate <=> (S)-4-Amino-5-oxopentanoate (R02272, EC 5.4.3.8). Catalysed by glutamate-1-semialdehyde 2,1-aminomutase: hemL (ELE36_01975).
4. 5-Aminolevulinate <=> Porphobilinogen. 2 5-Aminolevulinate <=> Porphobilinogen + 2 H2O (R00036, EC 4.2.1.24). Catalysed by porphobilinogen synthase: hemB (ELE36_19345).
5. Porphobilinogen <=> Hydroxymethylbilane. 4 Porphobilinogen + H2O <=> Hydroxymethylbilane + 4 Ammonia (R00084, EC 2.5.1.61). Catalysed by hydroxymethylbilane synthase: ELE36_18165.
6. Hydroxymethylbilane <=> Uroporphyrinogen III. Hydroxymethylbilane <=> Uroporphyrinogen III + H2O (R03165, EC 4.2.1.75). Catalysed by uroporphyrinogen-III synthase: ELE36_01045.
7. Uroporphyrinogen III <=> Coproporphyrinogen III. Uroporphyrinogen III <=> Coproporphyrinogen III + 4 CO2 (R03197, EC 4.1.1.37). Catalysed by uroporphyrinogen decarboxylase: ELE36_16200.
8. Coproporphyrinogen III <=> Protoporphyrinogen IX. Coproporphyrinogen III + Oxygen <=> Protoporphyrinogen IX + 2 CO2 + 2 H2O (R03220, EC 1.3.3.3). Catalysed by coproporphyrinogen III oxidase: ELE36_19825.
9. Protoporphyrinogen IX => Protoporphyrin. Reaction R03222 or R09489 or R12605.
10. Protoporphyrin <=> Heme. Protoporphyrin + Fe2+ <=> Heme + 2 H+ (R00310, EC 4.98.1.1). Catalysed by protoporphyrin/coproporphyrin ferrochelatase: ELE36_00380.

Siroheme biosynthesis, glutamyl-tRNA => siroheme (module M00846, complete in this genome)
1. L-Glutamyl-tRNA(Glu) <=> (S)-4-Amino-5-oxopentanoate. Reaction R04109 (ELE36_15195), as in step 2 of module M00121.
2. (S)-4-Amino-5-oxopentanoate <=> 5-Aminolevulinate. Reaction R02272 (hemL), as in step 3 of module M00121.
3. 5-Aminolevulinate <=> Porphobilinogen. Reaction R00036 (hemB), as in step 4 of module M00121.
4. Porphobilinogen <=> Hydroxymethylbilane. Reaction R00084 (ELE36_18165), as in step 5 of module M00121.
5. Hydroxymethylbilane <=> Uroporphyrinogen III. Reaction R03165 (ELE36_01045), as in step 6 of module M00121.
6. Uroporphyrinogen III <=> Precorrin 2. 2 S-Adenosyl-L-methionine + Uroporphyrinogen III <=> 2 S-Adenosyl-L-homocysteine + Precorrin 2 (R03194, EC 2.1.1.107). Catalysed by uroporphyrin-III C-methyltransferase / precorrin-2 dehydrogenase / sirohydrochlorin ferrochelatase: cobA (ELE36_06360); uroporphyrin-III C-methyltransferase: ELE36_01050.
7. Precorrin 2 <=> Sirohydrochlorin. Precorrin 2 + NAD+ <=> Sirohydrochlorin + NADH + H+ (R03947, EC 1.3.1.76). Catalysed by uroporphyrin-III C-methyltransferase / precorrin-2 dehydrogenase / sirohydrochlorin ferrochelatase: cobA.
8. Sirohydrochlorin <=> Siroheme. Siroheme + 2 H+ <=> Fe2+ + Sirohydrochlorin (R02864, EC 4.99.1.4). Catalysed by uroporphyrin-III C-methyltransferase / precorrin-2 dehydrogenase / sirohydrochlorin ferrochelatase: cobA.

Shikimate pathway, phosphoenolpyruvate + erythrose-4P => chorismate (module M00022, complete in this genome)
1. Phosphoenolpyruvate + D-Erythrose 4-phosphate <=> 2-Dehydro-3-deoxy-D-arabino-heptonate 7-phosphate. Phosphoenolpyruvate + D-Erythrose 4-phosphate + H2O <=> 2-Dehydro-3-deoxy-D-arabino-heptonate 7-phosphate + Orthophosphate (R01826, EC 2.5.1.54). Catalysed by 3-deoxy-7-phosphoheptulonate synthase: ELE36_14915.
2. 2-Dehydro-3-deoxy-D-arabino-heptonate 7-phosphate <=> 3-Dehydroquinate. 2-Dehydro-3-deoxy-D-arabino-heptonate 7-phosphate <=> 3-Dehydroquinate + Orthophosphate (R03083, EC 4.2.3.4). Catalysed by 3-dehydroquinate synthase: ELE36_16190.
3. 3-Dehydroquinate <=> 3-Dehydroshikimate. 3-Dehydroquinate <=> 3-Dehydroshikimate + H2O (R03084, EC 4.2.1.10). Catalysed by 3-dehydroquinate dehydratase II: aroQ (ELE36_17885).
4. 3-Dehydroshikimate <=> Shikimate. Shikimate + NADP+ <=> 3-Dehydroshikimate + NADPH + H+ (R02413, EC 1.1.1.25). Catalysed by shikimate dehydrogenase: ELE36_19350.
5. Shikimate <=> Shikimate 3-phosphate. ATP + Shikimate <=> ADP + Shikimate 3-phosphate (R02412, EC 2.7.1.71). Catalysed by shikimate kinase: ELE36_16185.
6. Shikimate 3-phosphate <=> 5-O-(1-Carboxyvinyl)-3-phosphoshikimate. Phosphoenolpyruvate + Shikimate 3-phosphate <=> Orthophosphate + 5-O-(1-Carboxyvinyl)-3-phosphoshikimate (R03460, EC 2.5.1.19). Catalysed by 3-phosphoshikimate 1-carboxyvinyltransferase: aroA (ELE36_08210).
7. 5-O-(1-Carboxyvinyl)-3-phosphoshikimate <=> Chorismate. 5-O-(1-Carboxyvinyl)-3-phosphoshikimate <=> Chorismate + Orthophosphate (R01714, EC 4.2.3.5). Catalysed by chorismate synthase: ELE36_14045.

Tryptophan biosynthesis, chorismate => tryptophan (module M00023, complete in this genome)
1. Chorismate <=> Anthranilate. Chorismate + Ammonia <=> Anthranilate + Pyruvate + H2O (R00985, EC 4.1.3.27). Catalysed by anthranilate synthase component I: ELE36_17685; anthranilate synthase component II: ELE36_02455. Alternatively: Chorismate + L-Glutamine <=> Anthranilate + Pyruvate + L-Glutamate (R00986, EC 4.1.3.27). Catalysed by anthranilate synthase component I: ELE36_17685; anthranilate synthase component II: ELE36_02455.
2. Anthranilate <=> N-(5-Phospho-D-ribosyl)anthranilate. N-(5-Phospho-D-ribosyl)anthranilate + Diphosphate <=> Anthranilate + 5-Phospho-alpha-D-ribose 1-diphosphate (R01073, EC 2.4.2.18). Catalysed by anthranilate phosphoribosyltransferase: trpD (ELE36_02460).
3. N-(5-Phospho-D-ribosyl)anthranilate <=> 1-(2-Carboxyphenylamino)-1-deoxy-D-ribulose 5-phosphate (R03509, EC 5.3.1.24). Catalysed by phosphoribosylanthranilate isomerase: ELE36_14025.
4. 1-(2-Carboxyphenylamino)-1-deoxy-D-ribulose 5-phosphate <=> Indoleglycerol phosphate. 1-(2-Carboxyphenylamino)-1-deoxy-D-ribulose 5-phosphate <=> Indoleglycerol phosphate + CO2 + H2O (R03508, EC 4.1.1.48). Catalysed by indole-3-glycerol phosphate synthase: trpC (ELE36_02465).
5. Indoleglycerol phosphate <=> L-Tryptophan. L-Serine + Indoleglycerol phosphate <=> L-Tryptophan + D-Glyceraldehyde 3-phosphate + H2O (R02722, EC 4.2.1.20). Catalysed by tryptophan synthase alpha chain: ELE36_14010; tryptophan synthase beta chain: trpB (ELE36_14020).

Glyoxylate cycle (module M00012, complete in this genome)
1. Acetyl-CoA + Oxaloacetate <=> Citrate. Citrate + CoA <=> Acetyl-CoA + H2O + Oxaloacetate (R00351, EC 2.3.3.1, 2.3.3.5). Catalysed by citrate synthase: ELE36_17420; 2-methylcitrate synthase: ELE36_14755.
2. Citrate <=> cis-Aconitate. Citrate <=> cis-Aconitate + H2O (R01325, EC 4.2.1.3). Catalysed by aconitate hydratase A / 2-methylisocitrate dehydratase: acnA (ELE36_09170).
3. cis-Aconitate <=> Isocitrate. Isocitrate <=> cis-Aconitate + H2O (R01900, EC 4.2.1.3). Catalysed by aconitate hydratase A / 2-methylisocitrate dehydratase: acnA.
4. Isocitrate <=> Glyoxylate. Isocitrate <=> Succinate + Glyoxylate (R00479, EC 4.1.3.1). Catalysed by isocitrate/methylisocitrate lyase: aceA (ELE36_00630).
5. Acetyl-CoA + Glyoxylate <=> (S)-Malate. (S)-Malate + CoA <=> Acetyl-CoA + H2O + Glyoxylate (R00472, EC 2.3.3.9). Catalysed by malate synthase: aceB (ELE36_00625).
6. (S)-Malate <=> Oxaloacetate. (S)-Malate + NAD+ <=> Oxaloacetate + NADH + H+ (R00342, EC 1.1.1.37). Catalysed by malate dehydrogenase: ELE36_14805.

Threonine biosynthesis, aspartate => homoserine => threonine (module M00018, complete in this genome)
1. L-Aspartate <=> 4-Phospho-L-aspartate. ATP + L-Aspartate <=> ADP + 4-Phospho-L-aspartate (R00480, EC 2.7.2.4). Catalysed by bifunctional aspartokinase / homoserine dehydrogenase 1: thrA (ELE36_13325); bifunctional diaminopimelate decarboxylase / aspartate kinase: ELE36_04530.
2. 4-Phospho-L-aspartate <=> L-Aspartate 4-semialdehyde. L-Aspartate 4-semialdehyde + Orthophosphate + NADP+ <=> 4-Phospho-L-aspartate + NADPH + H+ (R02291, EC 1.2.1.11). Catalysed by aspartate-semialdehyde dehydrogenase: ELE36_14040.
3. L-Aspartate 4-semialdehyde <=> L-Homoserine. L-Homoserine + NAD+ <=> L-Aspartate 4-semialdehyde + NADH + H+ (R01773, EC 1.1.1.3). Catalysed by bifunctional aspartokinase / homoserine dehydrogenase 1: thrA. Alternatively: L-Homoserine + NADP+ <=> L-Aspartate 4-semialdehyde + NADPH + H+ (R01775, EC 1.1.1.3). Catalysed by bifunctional aspartokinase / homoserine dehydrogenase 1: thrA.
4. L-Homoserine <=> O-Phospho-L-homoserine. ATP + L-Homoserine <=> ADP + O-Phospho-L-homoserine (R01771, EC 2.7.1.39). Catalysed by homoserine kinase: ELE36_13330.
5. O-Phospho-L-homoserine <=> L-Threonine. O-Phospho-L-homoserine + H2O <=> L-Threonine + Orthophosphate (R01466, EC 4.2.3.1). Catalysed by threonine synthase: ELE36_10965, ELE36_13335.

Leucine biosynthesis, 2-oxoisovalerate => 2-oxoisocaproate (module M00432, complete in this genome)
1. 3-Methyl-2-oxobutanoic acid + Acetyl-CoA <=> alpha-Isopropylmalate. alpha-Isopropylmalate + CoA <=> Acetyl-CoA + 3-Methyl-2-oxobutanoic acid + H2O (R01213, EC 2.3.3.13). Catalysed by 2-isopropylmalate synthase: ELE36_19745.
2. alpha-Isopropylmalate <=> (2R,3S)-3-Isopropylmalate. alpha-Isopropylmalate <=> 2-Isopropylmaleate + H2O (R03968, EC 4.2.1.33). Catalysed by 3-isopropylmalate/(R)-2-methylmalate dehydratase large subunit: leuC (ELE36_19755); 3-isopropylmalate/(R)-2-methylmalate dehydratase small subunit: leuD (ELE36_19760). Then: (2R,3S)-3-Isopropylmalate <=> 2-Isopropylmaleate + H2O (R04001, EC 4.2.1.33). Catalysed by 3-isopropylmalate/(R)-2-methylmalate dehydratase large subunit: leuC; 3-isopropylmalate/(R)-2-methylmalate dehydratase small subunit: leuD.
3. (2R,3S)-3-Isopropylmalate => 4-Methyl-2-oxopentanoate. (2R,3S)-3-Isopropylmalate + NAD+ <=> (2S)-2-Isopropyl-3-oxosuccinate + NADH + H+ (R04426, EC 1.1.1.85). Catalysed by 3-isopropylmalate dehydrogenase: leuB (ELE36_19765). Then: 4-Methyl-2-oxopentanoate + CO2 <=> (2S)-2-Isopropyl-3-oxosuccinate (R01652). Non-enzymatic.

dTDP-L-Rha biosynthesis, Glc-1P => dTDP-L-Rha (module M00793, complete in this genome)
1. D-Glucose 1-phosphate <=> dTDP-glucose. dTTP + D-Glucose 1-phosphate <=> Diphosphate + dTDP-glucose (R02328, EC 2.7.7.24). Catalysed by glucose-1-phosphate thymidylyltransferase: rfbA (ELE36_04940).
2. dTDP-glucose <=> dTDP-4-oxo-6-deoxy-D-glucose. dTDP-glucose <=> dTDP-4-oxo-6-deoxy-D-glucose + H2O (R06513, EC 4.2.1.46). Catalysed by dTDP-glucose 4,6-dehydratase: rfbB (ELE36_04935).
3. dTDP-4-oxo-6-deoxy-D-glucose <=> dTDP-4-dehydro-beta-L-rhamnose (R06514, EC 5.1.3.13). Catalysed by dTDP-4-dehydrorhamnose 3,5-epimerase: rfbC (ELE36_04945).
4. dTDP-4-dehydro-beta-L-rhamnose <=> dTDP-L-rhamnose. dTDP-L-rhamnose + NADP+ <=> dTDP-4-dehydro-beta-L-rhamnose + NADPH + H+ (R02777, EC 1.1.1.133). Catalysed by dTDP-4-dehydrorhamnose reductase: rfbD (ELE36_04950).

C5 isoprenoid biosynthesis, non-mevalonate pathway (module M00096, partly present)
1. D-Glyceraldehyde 3-phosphate + Pyruvate <=> 1-Deoxy-D-xylulose 5-phosphate. Pyruvate + D-Glyceraldehyde 3-phosphate <=> 1-Deoxy-D-xylulose 5-phosphate + CO2 (R05636, EC 2.2.1.7). Catalysed by 1-deoxy-D-xylulose-5-phosphate synthase: ELE36_15360.
2. 1-Deoxy-D-xylulose 5-phosphate <=> 2-C-Methyl-D-erythritol 4-phosphate. 2-C-Methyl-D-erythritol 4-phosphate + NADP+ <=> 1-Deoxy-D-xylulose 5-phosphate + NADPH + H+ (R05688, EC 1.1.1.267). Catalysed by 1-deoxy-D-xylulose-5-phosphate reductoisomerase: ELE36_14550.
3. 2-C-Methyl-D-erythritol 4-phosphate <=> 4-(Cytidine 5'-diphospho)-2-C-methyl-D-erythritol. 2-C-Methyl-D-erythritol 4-phosphate + CTP <=> 4-(Cytidine 5'-diphospho)-2-C-methyl-D-erythritol + Diphosphate (R05633, EC 2.7.7.60). Catalysed by 2-C-methyl-D-erythritol 4-phosphate cytidylyltransferase: ELE36_11565.
4. 4-(Cytidine 5'-diphospho)-2-C-methyl-D-erythritol <=> 2-Phospho-4-(cytidine 5'-diphospho)-2-C-methyl-D-erythritol. 4-(Cytidine 5'-diphospho)-2-C-methyl-D-erythritol + ATP <=> 2-Phospho-4-(cytidine 5'-diphospho)-2-C-methyl-D-erythritol + ADP (R05634, EC 2.7.1.148). Catalysed by 4-diphosphocytidyl-2-C-methyl-D-erythritol kinase: ELE36_15175.
5. 2-Phospho-4-(cytidine 5'-diphospho)-2-C-methyl-D-erythritol <=> 2-C-Methyl-D-erythritol 2,4-cyclodiphosphate. 2-Phospho-4-(cytidine 5'-diphospho)-2-C-methyl-D-erythritol <=> 2-C-Methyl-D-erythritol 2,4-cyclodiphosphate + CMP (R05637, EC 4.6.1.12). Catalysed by 2-C-methyl-D-erythritol 2,4-cyclodiphosphate synthase: ELE36_13925.
6. 2-C-Methyl-D-erythritol 2,4-cyclodiphosphate <=> 1-Hydroxy-2-methyl-2-butenyl 4-diphosphate. 2-C-Methyl-D-erythritol 2,4-cyclodiphosphate + 2 Reduced ferredoxin <=> 1-Hydroxy-2-methyl-2-butenyl 4-diphosphate + H2O + 2 Oxidized ferredoxin (R08689, EC 1.17.7.1). Catalysed by (E)-4-hydroxy-3-methylbut-2-enyl-diphosphate synthase: ELE36_08765. Alternatively: 1-Hydroxy-2-methyl-2-butenyl 4-diphosphate + H2O + Oxidized flavodoxin <=> 2-C-Methyl-D-erythritol 2,4-cyclodiphosphate + Reduced flavodoxin (R10859, EC 1.17.7.3). Catalysed by (E)-4-hydroxy-3-methylbut-2-enyl-diphosphate synthase: ELE36_08765.
7. 1-Hydroxy-2-methyl-2-butenyl 4-diphosphate <=> Isopentenyl diphosphate. 1-Hydroxy-2-methyl-2-butenyl 4-diphosphate + 2 Reduced ferredoxin + 2 H+ <=> Isopentenyl diphosphate + 2 Oxidized ferredoxin + H2O (R05884, EC 1.17.7.4). Catalysed by 4-hydroxy-3-methylbut-2-en-1-yl diphosphate reductase: ELE36_11315.
8. Isopentenyl diphosphate <=> Dimethylallyl diphosphate. Reaction R01123.

Lysine biosynthesis, DAP aminotransferase pathway, aspartate => lysine (module M00527, partly present)
1. L-Aspartate <=> 4-Phospho-L-aspartate. Reaction R00480 (thrA, ELE36_04530), as in step 1 of module M00018.
2. 4-Phospho-L-aspartate <=> L-Aspartate 4-semialdehyde. Reaction R02291 (ELE36_14040), as in step 2 of module M00018.
3. L-Aspartate 4-semialdehyde <=> (2S,4S)-4-Hydroxy-2,3,4,5-tetrahydrodipicolinate. L-Aspartate 4-semialdehyde + Pyruvate <=> (2S,4S)-4-Hydroxy-2,3,4,5-tetrahydrodipicolinate + H2O (R10147, EC 4.3.3.7). Catalysed by 4-hydroxy-tetrahydrodipicolinate synthase: ELE36_11475.
4. (2S,4S)-4-Hydroxy-2,3,4,5-tetrahydrodipicolinate <=> 2,3,4,5-Tetrahydrodipicolinate. 2,3,4,5-Tetrahydrodipicolinate + NAD+ + H2O <=> (2S,4S)-4-Hydroxy-2,3,4,5-tetrahydrodipicolinate + NADH + H+ (R04198, EC 1.17.1.8). Catalysed by 4-hydroxy-tetrahydrodipicolinate reductase: ELE36_09090. Alternatively: 2,3,4,5-Tetrahydrodipicolinate + NADP+ + H2O <=> (2S,4S)-4-Hydroxy-2,3,4,5-tetrahydrodipicolinate + NADPH + H+ (R04199, EC 1.17.1.8). Catalysed by 4-hydroxy-tetrahydrodipicolinate reductase: ELE36_09090.
5. 2,3,4,5-Tetrahydrodipicolinate <=> LL-2,6-Diaminoheptanedioate. Reaction R07613.
6. LL-2,6-Diaminoheptanedioate <=> meso-2,6-Diaminoheptanedioate (R02735, EC 5.1.1.7). Catalysed by diaminopimelate epimerase: ELE36_18730.
7. meso-2,6-Diaminoheptanedioate <=> L-Lysine. meso-2,6-Diaminoheptanedioate <=> L-Lysine + CO2 (R00451, EC 4.1.1.20). Catalysed by bifunctional diaminopimelate decarboxylase / aspartate kinase: ELE36_04530.

Ubiquinone biosynthesis, prokaryotes, chorismate (+ polyprenyl-PP) => ubiquinol (module M00117, partly present)
1. Chorismate <=> 4-Hydroxybenzoate. 4-Hydroxybenzoate + Pyruvate <=> Chorismate (R01302, EC 4.1.3.40). Catalysed by chorismate lyase / 3-hydroxybenzoate synthase: ELE36_19945.
2. 4-Hydroxybenzoate + all-trans-Polyprenyl diphosphate <=> 4-Hydroxy-3-polyprenylbenzoate. all-trans-Polyprenyl diphosphate + 4-Hydroxybenzoate <=> 4-Hydroxy-3-polyprenylbenzoate + Diphosphate (R05000, EC 2.5.1.39). Catalysed by 4-hydroxybenzoate polyprenyltransferase: ELE36_00965.
3. 4-Hydroxy-3-polyprenylbenzoate <=> 2-Polyprenylphenol. Reaction R04985.
4. 2-Polyprenylphenol <=> 2-Polyprenyl-6-hydroxyphenol. 2-Polyprenylphenol + NADPH + H+ + Oxygen <=> 2-Polyprenyl-6-hydroxyphenol + NADP+ + H2O (R08768, EC 1.14.13.240). Catalysed by 2-polyprenylphenol 6-hydroxylase: ELE36_05755.
5. 2-Polyprenyl-6-hydroxyphenol <=> 2-Polyprenyl-6-methoxyphenol. 2-Polyprenyl-6-hydroxyphenol + S-Adenosyl-L-methionine <=> 2-Polyprenyl-6-methoxyphenol + S-Adenosyl-L-homocysteine (R08769, EC 2.1.1.222). Catalysed by 2-polyprenyl-6-hydroxyphenyl methylase / 3-demethylubiquinone-9 3-methyltransferase: ubiG (ELE36_12445).
6. 2-Polyprenyl-6-methoxyphenol <=> 2-Methoxy-6-all-trans-polyprenyl-1,4-benzoquinol. Reaction R12658.
7. 2-Methoxy-6-all-trans-polyprenyl-1,4-benzoquinol <=> 5-Methoxy-2-methyl-3-(all-trans-polyprenyl)benzene-1,4-diol. S-Adenosyl-L-methionine + 2-Methoxy-6-all-trans-polyprenyl-1,4-benzoquinol <=> S-Adenosyl-L-homocysteine + 5-Methoxy-2-methyl-3-(all-trans-polyprenyl)benzene-1,4-diol (R09737, EC 2.1.1.201). Catalysed by demethylmenaquinone methyltransferase / 2-methoxy-6-polyprenyl-1,4-benzoquinol methylase: ubiE (ELE36_18670).
8. 5-Methoxy-2-methyl-3-(all-trans-polyprenyl)benzene-1,4-diol <=> 3-Demethylubiquinol. 5-Methoxy-2-methyl-3-(all-trans-polyprenyl)benzene-1,4-diol + Reduced acceptor + Oxygen <=> 3-Demethylubiquinol + Acceptor + H2O (R12067, EC 1.14.99.60). Catalysed by 3-demethoxyubiquinol 3-hydroxylase: coq7 (ELE36_02480), ELE36_13665.
9. 3-Demethylubiquinol <=> Ubiquinol. S-Adenosyl-L-methionine + 3-Demethylubiquinol <=> S-Adenosyl-L-homocysteine + Ubiquinol (R12657, EC 2.1.1.64). Catalysed by 2-polyprenyl-6-hydroxyphenyl methylase / 3-demethylubiquinone-9 3-methyltransferase: ubiG.

Pantothenate biosynthesis, valine/L-aspartate => pantothenate (module M00119, partly present)
1. L-Valine <=> 3-Methyl-2-oxobutanoic acid. Reaction R01214 (ELE36_17035, ELE36_19750), as in step 5 of module M00019.
2. 3-Methyl-2-oxobutanoic acid <=> 2-Dehydropantoate. 5,10-Methylenetetrahydrofolate + 3-Methyl-2-oxobutanoic acid + H2O <=> Tetrahydrofolate + 2-Dehydropantoate (R01226, EC 2.1.2.11). Catalysed by 3-methyl-2-oxobutanoate hydroxymethyltransferase: panB (ELE36_11445).
3. 2-Dehydropantoate <=> (R)-Pantoate. (R)-Pantoate + NADP+ <=> 2-Dehydropantoate + NADPH + H+ (R02472, EC 1.1.1.169). Catalysed by 2-dehydropantoate 2-reductase: panE (ELE36_07605).
4. New starting compound: L-Aspartate <=> beta-Alanine. Reaction R00489.
5. (R)-Pantoate + beta-Alanine <=> Pantothenate. ATP + (R)-Pantoate + beta-Alanine <=> AMP + Diphosphate + Pantothenate (R02473, EC 6.3.2.1). Catalysed by pantoate--beta-alanine ligase: ELE36_11440.

Ornithine-ammonia cycle (module M00978, partly present)
1. Ammonia <=> L-Glutamine. ATP + L-Glutamate + Ammonia <=> ADP + Orthophosphate + L-Glutamine (R00253, EC 6.3.1.2). Catalysed by glutamine synthetase: glnA (ELE36_01110), glnA (ELE36_01130).
2. L-Glutamine <=> Carbamoyl phosphate. 2 ATP + L-Glutamine + HCO3- + H2O <=> 2 ADP + Orthophosphate + L-Glutamate + Carbamoyl phosphate (R00575, EC 6.3.5.5). Catalysed by carbamoyl-phosphate synthase large subunit: carB (ELE36_09110); carbamoyl-phosphate synthase small subunit: carA (ELE36_09100).
3. Carbamoyl phosphate <=> L-Citrulline. Reaction R01398.
4. L-Citrulline <=> N-(L-Arginino)succinate. ATP + L-Citrulline + L-Aspartate <=> AMP + Diphosphate + N-(L-Arginino)succinate (R01954, EC 6.3.4.5). Catalysed by argininosuccinate synthase: ELE36_07720.
5. N-(L-Arginino)succinate <=> L-Arginine. N-(L-Arginino)succinate <=> Fumarate + L-Arginine (R01086, EC 4.3.2.1). Catalysed by argininosuccinate lyase: argH (ELE36_07740).
6. L-Arginine <=> CO2 + Ammonia. Reaction R13308.

Further reactions
- 3-Oxo-OPC8-CoA <=> OPC6-CoA. OPC6-CoA + Acetyl-CoA <=> CoA + 3-Oxo-OPC8-CoA (R07891, EC 2.3.1.16). Catalysed by acetyl-CoA acyltransferase: ELE36_09860.
- 3-Oxo-OPC6-CoA <=> OPC4-CoA. OPC4-CoA + Acetyl-CoA <=> CoA + 3-Oxo-OPC6-CoA (R07895, EC 2.3.1.16). Catalysed by acetyl-CoA acyltransferase: ELE36_09860.
- 3-Oxo-OPC4-CoA <=> (+)-7-Isojasmonic acid CoA. (+)-7-Isojasmonic acid CoA + Acetyl-CoA <=> CoA + 3-Oxo-OPC4-CoA (R07899, EC 2.3.1.16). Catalysed by acetyl-CoA acyltransferase: ELE36_09860.
- Geranylgeranyl diphosphate <=> Prephytoene diphosphate. 2 Geranylgeranyl diphosphate <=> Diphosphate + Prephytoene diphosphate (R02065, EC 2.5.1.32). Catalysed by 15-cis-phytoene synthase: ELE36_12435.
- Prephytoene diphosphate <=> 15-cis-Phytoene. Prephytoene diphosphate <=> Diphosphate + 15-cis-Phytoene (R04218, EC 2.5.1.32). Catalysed by 15-cis-phytoene synthase: ELE36_12435.
- Acetyl-CoA <=> Acetoacetyl-CoA. 2 Acetyl-CoA <=> CoA + Acetoacetyl-CoA (R00238, EC 2.3.1.16, 2.3.1.9). Catalysed by acetyl-CoA C-acetyltransferase: ELE36_01295, ELE36_08945, ELE36_19585; acetyl-CoA acyltransferase: ELE36_09860.
- 1,4-Dihydroxy-2-naphthoyl-CoA <=> 1,4-Dihydroxy-2-naphthoate. 1,4-Dihydroxy-2-naphthoyl-CoA + H2O <=> 1,4-Dihydroxy-2-naphthoate + CoA (R07262, EC 3.1.2.28). Catalysed by 1,4-dihydroxy-2-naphthoyl-CoA hydrolase: ELE36_01070.
- 2-Phosphoglycolate <=> Glycolate. 2-Phosphoglycolate + H2O <=> Glycolate + Orthophosphate (R01334, EC 3.1.3.18). Catalysed by phosphoglycolate phosphatase: ELE36_17290.
- Glycolate + Oxygen <=> Glyoxylate + Hydrogen peroxide (R00475, EC 1.1.3.15). Catalysed by glycolate dehydrogenase iron-sulfur subunit: ELE36_02485.
- Glycine <=> L-Serine. 5,10-Methylenetetrahydrofolate + Glycine + H2O <=> Tetrahydrofolate + L-Serine (R00945, EC 2.1.2.1). Catalysed by glycine hydroxymethyltransferase: ELE36_03560.
- Glycine <=> Ammonia. Glycine + Tetrahydrofolate + NAD+ <=> 5,10-Methylenetetrahydrofolate + Ammonia + CO2 + NADH + H+ (R01221, EC 1.4.1.27). Catalysed by glycine cleavage system P protein (glycine dehydrogenase) subunit 1: ELE36_03365; glycine cleavage system P protein (glycine dehydrogenase) subunit 2: ELE36_05770; dihydrolipoyl dehydrogenase: lpdA (ELE36_08900), lpdA (ELE36_17770); glycine cleavage system T protein (aminomethyltransferase): gcvT (ELE36_03355); glycine cleavage system H protein: gcvH (ELE36_03360).
- Demethylmenaquinol <=> Menaquinol. Demethylmenaquinol + S-Adenosyl-L-methionine <=> Menaquinol + S-Adenosyl-L-homocysteine (R09736, EC 2.1.1.163). Catalysed by demethylmenaquinone methyltransferase / 2-methoxy-6-polyprenyl-1,4-benzoquinol methylase: ubiE.
- 3,4-Dihydroxy-L-phenylalanine <=> 4,5-seco-Dopa. 3,4-Dihydroxy-L-phenylalanine + Oxygen <=> 4,5-seco-Dopa (R08836, EC 1.13.11.-). Catalysed by 4,5-DOPA dioxygenase extradiol: ygiD (ELE36_11370).
- D-Fructose 6-phosphate <=> D-Mannose 6-phosphate. D-Mannose 6-phosphate <=> D-Fructose 6-phosphate (R00772, EC 5.3.1.8). Catalysed by mannose-1-phosphate guanylyltransferase / mannose-6-phosphate isomerase: ELE36_04955.
- D-Mannose 6-phosphate <=> D-Mannose 1-phosphate (R01818, EC 5.4.2.8). Catalysed by phosphomannomutase / phosphoglucomutase: ELE36_01420.
- D-Mannose 1-phosphate <=> GDP-mannose. GTP + D-Mannose 1-phosphate <=> Diphosphate + GDP-mannose (R00885, EC 2.7.7.13). Catalysed by mannose-1-phosphate guanylyltransferase / mannose-6-phosphate isomerase: ELE36_04955.
- Anthraniloyl-CoA <=> 2-Methylquinolin-4-ol. Anthraniloyl-CoA + 2 Malonyl-CoA <=> 2-Methylquinolin-4-ol + 3 CO2 + 3 CoA (R12049, EC 2.3.1.-). Catalysed by acyl carrier protein: ELE36_05615.
- Indoleglycerol phosphate <=> Indole. Indoleglycerol phosphate <=> Indole + D-Glyceraldehyde 3-phosphate (R02340, EC 4.2.1.20). Catalysed by tryptophan synthase alpha chain: ELE36_14010; tryptophan synthase beta chain: trpB.
- L-Methionine <=> S-Adenosyl-L-methionine. Orthophosphate + Diphosphate + S-Adenosyl-L-methionine <=> ATP + L-Methionine + H2O (R00177, EC 2.5.1.6). Catalysed by S-adenosylmethionine synthetase: ELE36_16895.
- L-Tryptophan <=> 7-Chloro-L-tryptophan. L-Tryptophan + FADH2 + Cl- + Oxygen + H+ <=> 7-Chloro-L-tryptophan + FAD + 2 H2O (R09570, EC 1.14.19.9). Catalysed by tryptophan 7-halogenase: ELE36_04695.
- Chorismate <=> Prephenate (R01715, EC 5.4.99.5). Catalysed by chorismate mutase / prephenate dehydratase: pheA (ELE36_08200).
- Prephenate <=> Phenylpyruvate. Prephenate <=> Phenylpyruvate + H2O + CO2 (R01373, EC 4.2.1.51). Catalysed by chorismate mutase / prephenate dehydratase: pheA.
- Phenylpyruvate <=> L-Phenylalanine. L-Phenylalanine + 2-Oxoglutarate <=> Phenylpyruvate + L-Glutamate (R00694, EC 2.6.1.1, 2.6.1.9). Catalysed by aspartate aminotransferase: ELE36_14815; histidinol-phosphate aminotransferase: ELE36_07310, ELE36_08205.
- L-Arogenate <=> L-Phenylalanine. L-Arogenate <=> L-Phenylalanine + H2O + CO2 (R00691, EC 4.2.1.51). Catalysed by chorismate mutase / prephenate dehydratase: pheA.
- O-Acetyl-L-serine + Hydrogen sulfide <=> L-Cysteine. O-Acetyl-L-serine + Hydrogen sulfide <=> L-Cysteine + Acetate (R00897, EC 2.5.1.47). Catalysed by cysteine synthase: cysK (ELE36_06355).
- L-Glutamate + L-Cysteine => gamma-L-Glutamyl-L-cysteine. ATP + L-Glutamate + L-Cysteine <=> ADP + Orthophosphate + gamma-L-Glutamyl-L-cysteine (R00894, EC 6.3.2.2). Catalysed by glutamate---cysteine ligase: ELE36_18360.
- L-Histidine => Hercynine. L-Histidine + 3 S-Adenosyl-L-methionine + H+ <=> Hercynine + 3 S-Adenosyl-L-homocysteine (R01169, EC 2.1.1.44). Catalysed by L-histidine Nalpha-methyltransferase: egtD (ELE36_06890).
- trans,trans-Farnesyl diphosphate <=> di-trans,poly-cis-Undecaprenyl diphosphate. trans,trans-Farnesyl diphosphate + 8 Isopentenyl diphosphate <=> di-trans,poly-cis-Undecaprenyl diphosphate + 8 Diphosphate (R06447, EC 2.5.1.31). Catalysed by undecaprenyl diphosphate synthase: uppS (ELE36_14540).
- trans,trans-Farnesyl diphosphate <=> all-trans-Octaprenyl diphosphate. trans,trans-Farnesyl diphosphate + 5 Isopentenyl diphosphate <=> all-trans-Octaprenyl diphosphate + 5 Diphosphate (R09248, EC 2.5.1.90). Catalysed by octaprenyl-diphosphate synthase: ELE36_04570.
- Acyl-carrier protein + Malonyl-CoA <=> Malonyl-[acyl-carrier protein]. Malonyl-CoA + Acyl-carrier protein <=> CoA + Malonyl-[acyl-carrier protein] (R01626, EC 2.3.1.39). Catalysed by [acyl-carrier-protein] S-malonyltransferase: fabD (ELE36_07555).
- Acetyl-CoA <=> Malonyl-CoA. ATP + Acetyl-CoA + HCO3- <=> ADP + Orthophosphate + Malonyl-CoA (R00742, EC 6.4.1.2). Catalysed by acetyl-CoA carboxylase, biotin carboxylase subunit: accC (ELE36_17895); acetyl-CoA carboxylase carboxyl transferase subunit alpha: ELE36_14610; acetyl-CoA carboxylase carboxyl transferase subunit beta: ELE36_14005; acetyl-CoA carboxylase biotin carboxyl carrier protein: ELE36_17890.
- Acetate <=> Acetyl-CoA. ATP + Acetate + CoA <=> AMP + Diphosphate + Acetyl-CoA (R00235, EC 6.2.1.1). Catalysed by acetyl-CoA synthetase: acs (ELE36_00195).
- Propanoyl-CoA + Acetyl-CoA <=> 2-Methylacetoacetyl-CoA. Propanoyl-CoA + Acetyl-CoA <=> CoA + 2-Methylacetoacetyl-CoA (R00927, EC 2.3.1.16). Catalysed by acetyl-CoA acyltransferase: ELE36_09860.
- cis-beta-D-Glucosyl-2-hydroxycinnamate <=> cis-2-Hydroxycinnamate. cis-beta-D-Glucosyl-2-hydroxycinnamate + H2O <=> cis-2-Hydroxycinnamate + D-Glucose (R04998, EC 3.2.1.21). Catalysed by beta-glucosidase: ELE36_04705, ELE36_10660.
- Malonyl-CoA <=> Dodecanoyl-[acyl-carrier protein]. Malonyl-CoA + Acetyl-CoA <=> Dodecanoyl-[acyl-carrier protein] (R11671). Catalysed by 3-oxoacyl-[acyl-carrier protein] reductase: fabG (ELE36_07560), ELE36_12495, fabG (ELE36_19905); enoyl-[acyl-carrier protein] reductase I: ELE36_07760; [acyl-carrier-protein] S-malonyltransferase: fabD.
- L-Aspartate <=> Oxaloacetate. L-Aspartate + 2-Oxoglutarate <=> Oxaloacetate + L-Glutamate (R00355, EC 2.6.1.1). Catalysed by aspartate aminotransferase: ELE36_14815.
- Pyruvate <=> Phosphoenolpyruvate. ATP + Pyruvate + H2O <=> AMP + Phosphoenolpyruvate + Orthophosphate (R00199, EC 2.7.9.2). Catalysed by pyruvate, water dikinase: ELE36_07670.
- Pyruvate <=> Phosphoenolpyruvate. ATP + Pyruvate <=> ADP + Phosphoenolpyruvate (R00200, EC 2.7.1.40). Catalysed by pyruvate kinase: pyk (ELE36_17285).
